aerobic respiration II (cytochrome c) (yeast) in an organism or community that the file does not name
Subsystem of C_acetobutylicum (DriesClose/Validation-PaRMMoSaHN), a genome-scale metabolic model of an organism or community that the file does not name. It holds 8 reactions and 3 genes.

- H+ + NADH + Q → NAD + QH2 in the cytosol. NADH:ubiquinone oxidoreductase (EC 1.6.5.9), encoded by BCPNCO_18250.
- H+ + NADH + Ubiquinone-8 → NAD + Ubiquinol-8 in the cytosol. DPNH-coenzyme Q reductase (EC 1.6.5.9), encoded by BCPNCO_18250.
- Fumarate + Menaquinol 8 → Succinate + Menaquinone 8 in the cytosol. fumarate reductase (EC 1.3.5.1), encoded by BCPNCO_00580.
- Succinate + Ubiquinone-8 → Fumarate + Ubiquinol-8 in the cytosol. fumarate reductase complex (i.e. FRD, involved in anaerobic respiration, repressed in aerobic respiration) (EC 1.3.5.1), encoded by BCPNCO_05410.
- Fumarate + 2-Demethylmenaquinol 8 → Succinate + 2-Demethylmenaquinone 8 in the cytosol. fumarate reductase (EC 1.3.5.1), encoded by BCPNCO_00580.
- Succinate + Ubiquinone-6 → Fumarate + Ubiquinol-6 in the cytosol. Succinic dehydrogenase (EC 1.3.5.1), encoded by BCPNCO_05410.
- Fumarate [cytosol] + mql7 [extracellular space] ⇌ Succinate [cytosol] + Menaquinone 7 [extracellular space]. succinate dehydrogenase (menaquinol 7:0 proton) (EC 1.3.5.1), encoded by BCPNCO_00580.
- Fumarate [cytosol] + methymenaquinol 7 [extracellular space] → Succinate [cytosol] + methylmenaquinone 7 [extracellular space]. succinate dehydrogenase (methylmenaquinol 7: 0proton) (EC 1.3.5.1), encoded by BCPNCO_00580.

Genes: BCPNCO_18250, BCPNCO_00580, BCPNCO_05410